Phosphotransferase system (PTS) - Aeromonas hydrophila subsp. hydrophila ATCC 7966
KEGG pathway aha02060
Organism: Aeromonas hydrophila subsp. hydrophila ATCC 7966 (Prokaryotes > Bacteria > other Gammaproteobacteria > Aeromonas)
The steps and any description are KEGG's general ones. This genome's genes are matched to them by orthology.
Class: Environmental Information Processing > Membrane transport

The phosphoenolpyruvate (PEP)-dependent phosphotransferase system (PTS) is a major mechanism used by bacteria for uptake of carbohydrates, particularly hexoses, hexitols, and disaccharides, where the source of energy is from PEP. The PTS consists of two general components, enzyme I (EI) and histidine phosphocarrier protein (HPr), and of membrane-bound sugar specific permeases (enzymes II). Each enzyme II (EII) complex consists of one or two hydrophobic integral membrane domains (domains C and D) and two hydrophilic domains (domains A and B). EII complexes may exist as distinct proteins or as a single multidomain protein. The PTS catalyzes the uptake of carbohydrates and their conversion into their respective phosphoesters during transport. There are four successive phosphoryl transfers in the PTS. Initial autophosphorylation of EI, using PEP as a substrate, is followed by transfer of the phosphoryl group from EI to HPr. EIIA catalyzes the self-phosphoryl transfer from HPr after which the phosphoryl group is transferred to histidine or cysteine residues of EIIB. The sugar is transported through the membrane-bound EIIC and is phosphorylated by the appropriate sugar-specific EIIB.

Interactions and regulation (reference wiring, genes placed by orthology)
ptsI-2 activates ptsH by phosphorylation.
ptsH activates the complex of crr + ptsG, nagE/AHA_3350 [nagE], the complex of malX + crr, AHA_2979 [scrA], crr, the complex of treP + crr, the complex of AHA_0412 [murP] + crr, AHA_0551 [mtlA], the complex of AHA_2340 [manY] + AHA_2342 [manXa], the complex of AHA_0810 [agaV] + AHA_0808 [agaE] + AHA_0809 [agaW] + AHA_0807 [agaF], AHA_0807 [agaF] and the complex of AHA_0171 [ulaA] + AHA_0173 [ulaC] + AHA_0172 [ulaB] by phosphorylation.
The complex of crr + ptsG is linked to D-Glucose 6-phosphate (relation type not given).
The complex of AHA_2340 [manY] + AHA_2342 [manXa] is linked to D-Mannose 6-phosphate (relation type not given).
nagE/AHA_3350 [nagE] is linked to N-Acetyl-D-glucosamine 6-phosphate (relation type not given).
The complex of malX + crr is linked to Maltose 6'-phosphate/D-Glucose 6-phosphate (relation type not given).
AHA_2979 [scrA] is linked to Sucrose 6-phosphate (relation type not given).
crr is linked to Arbutin 6-phosphate/Salicin 6-phosphate/6-Phospho-beta-D-glucosyl-(1,4)-D-glucose (relation type not given).
AHA_0807 [agaF] is linked to D-Galactosamine 6-phosphate (relation type not given).
The complex of AHA_0810 [agaV] + AHA_0808 [agaE] + AHA_0809 [agaW] + AHA_0807 [agaF] is linked to N-Acetyl-D-galactosamine 6-phosphate (relation type not given).
The complex of AHA_0412 [murP] + crr is linked to N-Acetylmuramic acid 6-phosphate (relation type not given).
The complex of treP + crr is linked to alpha,alpha'-Trehalose 6-phosphate (relation type not given).
AHA_0551 [mtlA] is linked to D-Mannitol 1-phosphate (relation type not given).
The complex of AHA_0171 [ulaA] + AHA_0173 [ulaC] + AHA_0172 [ulaB] is linked to L-Ascorbate 6-phosphate (relation type not given).
ptsI-2 activates ptsH/AHA_2348 [fruB] by phosphorylation.
ptsH/AHA_2348 [fruB] activates fruA/AHA_1419 [fruAb] by phosphorylation.
D-Glucose is linked to the complex of crr + ptsG (relation type not given).
D-Mannose is linked to the complex of AHA_2340 [manY] + AHA_2342 [manXa] (relation type not given).
AHA_2347 [fruK] is linked to beta-D-Fructose 1,6-bisphosphate (relation type not given).
N-Acetyl-D-glucosamine is linked to nagE/AHA_3350 [nagE] (relation type not given).
Maltose/D-Glucose is linked to the complex of malX + crr (relation type not given).
ptsI-1 activates AHA_3919 [ptsO] by phosphorylation.
AHA_3919 [ptsO] activates AHA_1418 [ptsN]/AHA_3921 [ptsN] by phosphorylation.
Sucrose is linked to AHA_2979 [scrA] (relation type not given).
Arbutin/Salicin/Cellobiose is linked to crr (relation type not given).
N-Acetyl-D-galactosamine is linked to the complex of AHA_0810 [agaV] + AHA_0808 [agaE] + AHA_0809 [agaW] + AHA_0807 [agaF] (relation type not given).
D-Galactosamine is linked to AHA_0807 [agaF] (relation type not given).
Nitrogen is linked to AHA_1418 [ptsN]/AHA_3921 [ptsN] (relation type not given).
alpha,alpha-Trehalose is linked to the complex of treP + crr (relation type not given).
N-Acetylmuramate is linked to the complex of AHA_0412 [murP] + crr (relation type not given).
Mannitol is linked to AHA_0551 [mtlA] (relation type not given).
Ascorbate is linked to the complex of AHA_0171 [ulaA] + AHA_0173 [ulaC] + AHA_0172 [ulaB] (relation type not given).

Genes
ptsI-2 (AHA_3040): phosphoenolpyruvate-protein phosphotransferase [K08483; EC 2.7.3.9]
ptsH (AHA_3039): phosphocarrier protein PtsH [K02784]
crr (AHA_3041): PTS system, glucose-specific IIA component [K02777; EC 2.7.1.-]
ptsG (AHA_1168): PTS system, glucose-specific IIBC component [K02779; EC 2.7.1.199]
AHA_3350: pts system N-acetylglucosamine-specific eiicba component (eiicba-nag)(eii-nag) [K02804; EC 2.7.1.193]
nagE (AHA_1527): pts system, N-acetylglucosamine-specific iibc component [K02804; EC 2.7.1.193]
malX (AHA_1427): PTS system, maltose and glucose-specific IIBC component [K02791; EC 2.7.1.199, 2.7.1.208]
AHA_2979: pts system, sucrose-specific iibc component [K02810; EC 2.7.1.211]
AHA_0116: pts system maltose-specific eiicb component [K02750; EC 2.7.1.208, 2.7.1.-]
treP (AHA_3824): pts system, trehalose-specific iibc component [K02819; EC 2.7.1.201]
AHA_0412: PTS system, IIBC components [K11192; EC 2.7.1.192]
AHA_0551: pts system mannitol-specific eiicba component (eiicba-mtl) (eii-mtl) [K02800; EC 2.7.1.197]
AHA_2342: PTS system, mannose/fructose/sorbose family, IIA component [K02793; EC 2.7.1.191]
AHA_2340: PTS system, fructose(mannose)-specific IIC [K02795]
AHA_0807: N-acetyl-galactosamine [K02744; EC 2.7.1.-]
AHA_0810: N-acetylgalactosamine-specific phosphotransferase enzyme IIB component2 [K02745; EC 2.7.1.-]
AHA_0809: N-acetylgalactosamine permease IIC component 1 [K02746]
AHA_0808: N-acetylgalactosamine permease IID component [K02747]
AHA_0173: ascorbate-specific phosphotransferase enzyme IIA component [K02821; EC 2.7.1.194]
AHA_0172: PTS sysytem, mannitol-specific enzyme II, B component [K02822; EC 2.7.1.194]
AHA_0171: integral membrane protein [K03475]
AHA_2348: multiphosphoryl transfer protein (MTP) (Phosphotransferase FPrprotein) (Pseudo-HPr) [K11183; EC 2.7.1.202]
fruA (AHA_2346): PTS system, fructose-specific, IIBC component [K02770; EC 2.7.1.202]
AHA_1419: phosphotransferase system enzyme II, fructose-specific [K02769; EC 2.7.1.202]
AHA_2347: 1-phosphofructokinase [K00882; EC 2.7.1.56]
ptsI-1 (AHA_0673): phosphoenolpyruvate-protein phosphotransferase [K08484; EC 2.7.3.9]
AHA_3919: multiphosphoryl transfer protein (MTP) [K08485]
AHA_1418: fructose specific permease [K02806; EC 2.7.1.-]
AHA_3921: conserved hypothetical protein [K02806; EC 2.7.1.-]
